One subsystem of AGORA2 Streptococcus mutans S1B, a genome-scale metabolic model of Streptococcus mutans S1B, version 2.01: 6 reactions and 7 genes.

- Glyceraldehyde 3-phosphate + L-glutamine + D-ribulose 5-phosphate(2-) → L-glutamate + 3 H2O + H+ + phosphate + Pyridoxal 5-phosphate in the cytosol. Pyridoxine biosynthesis glutamine amidotransferase (EC 2.4.2.-), no gene assigned.
- L-glutamate + 2-Oxo-3-hydroxy-4-phosphobutanoate ⇌ 2-Oxoglutarate + O-Phospho-4-hydroxy-L-threonine in the cytosol. O-Phospho-4-hydroxy-L-threonine:2-oxoglutarate aminotransferase (EC 2.6.1.52), encoded by 857105.3.112.peg.
- H2O + O-Phospho-4-hydroxy-L-threonine → 4-Hydroxy-L-threonine + phosphate in the cytosol. 4-Hydroxy-L-threonine synthase (EC 4.2.3.1), encoded by WP_002264685.1 or SMU102_RS04815.
- ATP + Pyridoxamine → ADP + H+ + Pyridoxamine 5-phosphate in the cytosol. Pyridoxamine Kinase (EC 2.7.1.35), encoded by SMU102_RS06960 or (SMU102_RS07005 or thrB).
- ATP + Pyridoxal → ADP + H+ + Pyridoxal 5-phosphate in the cytosol. Pyridoxal Kinase (EC 2.7.1.35), encoded by 857105.3.551_11.peg.
- ATP + Pyridoxine → ADP + H+ + Pyridoxine 5-phosphate in the cytosol. Pyridoxine Kinase (EC 2.7.1.35), encoded by SMU102_RS06960 or (SMU102_RS07005 or thrB).

Subsystem: Vitamin B6 metabolism